One subsystem of SRR9206439.asm1 (Gibbons-Lab/2021_microbiome_course_data), a genome-scale metabolic model of an organism or community that the file does not name: 27 reactions and 19 genes.
The model file names no subsystems; reactions are grouped by the subsystem or pathway that their identifiers have in BiGG, VMH, KEGG or MetaCyc, so a group may be only a fragment of its pathway.

1. Acireductone dioxygenase, EC 1.13.11.54
   1,2-Dihydroxy-5-(methylthio)pent-1-en-3-one + O2 -> 4-Methylthio-2-oxobutanoate + Formate + H+  (cytosol)
   Rhea 24504, 24505; KEGG R07364; MetaNetX MNXR95227

2. Methionine transaminase, EC 2.6.1.5, 2.6.1.57
   4-Methylthio-2-oxobutanoate + L-Glutamate <-> 2-Oxoglutarate + H+ + L-Methionine  (cytosol)
   Genes: k141_26_11 or k141_33_101
   Rhea 25796, 25797; KEGG R07396; MetaNetX MNXR95923

3. Methionine adenosyltransferase, EC 2.5.1.6
   ATP + H2O + L-Methionine -> S-Adenosyl-L-methionine + Phosphate + Diphosphate  (cytosol)
   Genes: k141_54_50
   Rhea 21080, 21081; KEGG R00177; MetaNetX MNXR101407

4. Cytosine 5 methyltransferase, EC 2.1.1.37
   S-Adenosyl-L-methionine + Cytosine <-> 5-Methylcytosine + S-Adenosyl-L-homocysteine + H+  (cytosol)
   MetaNetX MNXR97062

5. S-adenosylhomocysteine nucleosidase, EC 3.2.2.9
   S-Adenosyl-L-homocysteine + H2O -> Adenine + S-Ribosyl-L-homocysteine  (cytosol)
   Genes: k141_14_18
   Rhea 17805, 17806; KEGG R00194; MetaNetX MNXR95625

6. Adenosylhomocysteinase, EC 3.3.1.1
   S-Adenosyl-L-homocysteine + H2O <-> Adenosine + L-Homocysteine  (cytosol)
   Genes: k141_92_38
   Rhea 21708, 21709; KEGG R00192; MetaNetX MNXR95492

7. Cystathionine beta synthase, EC 4.2.1.22
   L-Homocysteine + L-Serine -> L-Cystathionine + H2O  (cytosol)
   Genes: k141_21_11 or k141_5_7
   Rhea 10112, 10113; KEGG R01290; MetaNetX MNXR97019

8. Cystathionine g lyase, EC 4.4.1.1
   L-Cystathionine + H2O -> 2-Oxobutanoate + L-Cysteine + Ammonium  (cytosol)
   Genes: k141_61_29 or k141_79_22
   Rhea 14005, 14006; KEGG R01001; MetaNetX MNXR97012

9. Metb1 (rev), EC 2.5.1.48
   O Acetyl L homoserine + L-Cysteine <-> Acetate + L-Cystathionine + H+  (cytosol)
   Genes: k141_79_22
   Rhea 30931, 30932; KEGG R03217; MetaNetX MNXR95637

10. HCYSS2
   Acetate + H+ + L-Homocysteine + Sulfite + Oxidized thioredoxin -> O Acetyl L homoserine + Reduced thioredoxin + Thiosulfate  (cytosol)
   Genes: k141_79_22

11. O acetylhomoserine  thiol  lyase, EC 2.5.1.49
   O Acetyl L homoserine + Methanethiol -> Acetate + H+ + L-Methionine  (cytosol)
   Genes: k141_79_22 or (k141_21_11 and k141_61_29)
   Rhea 10048, 10049; KEGG R00651; MetaNetX MNXR95634

12. Methionine g lyase, EC 4.4.1.11
   H2O + L-Methionine -> 2-Oxobutanoate + Methanethiol + Ammonium  (cytosol)
   Genes: k141_79_22
   Rhea 23800, 23801; KEGG R00654; MetaNetX MNXR101474

13. Methionine oxidation (spontaneous)
   Hydrogen peroxide + L-Methionine -> H2O + L-Methionine Sulfoxide  (cytosol)
   Genes: none (spontaneous)
   MetaNetX MNXR101479

14. L-methionine-S-oxide reductase, EC 1.8.4.13, 1.8.4.14
   L-Methionine Sulfoxide + Reduced thioredoxin -> H2O + L-Methionine + Oxidized thioredoxin  (cytosol)
   Genes: k141_27_13 or k141_79_129 or (k141_21_52 and k141_79_129) or (k141_21_52 and k141_82_45) or (k141_27_13 and k141_79_129) or (k141_27_13 and k141_82_45)
   KEGG R02025; MetaNetX MNXR101484

15. Methionine oxidation 2 (spontaneous)
   Hydrogen peroxide + L-Methionine -> H2O + L-methionine-R-sulfoxide  (cytosol)
   Genes: none (spontaneous)
   MetaNetX MNXR138590

16. L-methionine-R-sulfoxide reductase, EC 1.8.4.14
   L-methionine-R-sulfoxide + Reduced thioredoxin -> H2O + L-Methionine + Oxidized thioredoxin  (cytosol)
   Genes: k141_27_13 or k141_79_129 or (k141_21_52 and k141_79_129) or (k141_21_52 and k141_82_45) or (k141_27_13 and k141_79_129) or (k141_27_13 and k141_82_45)
   KEGG R07608; MetaNetX MNXR138594

17. MS_1
   L-Homocysteine + 5 Methyltetrahydropteroyltri L glutamate C25H36N8O12 <-> Tetrahydropteroyltri L glutamate C24H34N8O12 + L-Methionine  (cytosol)
   Genes: k141_43_70

18. O acetylhomoserine  thiol  lyase, EC 2.5.1.49
   O Acetyl L homoserine + Hydrogen sulfide -> Acetate + H+ + L-Homocysteine  (cytosol)
   Genes: k141_61_29 or k141_79_22
   Rhea 27822, 27823; KEGG R01287; MetaNetX MNXR95631

19. Homocysteine S-methyltransferase, EC 2.1.1.10
   S-Adenosyl-L-methionine + L-Homocysteine -> S-Adenosyl-L-homocysteine + H+ + L-Methionine  (cytosol)
   Genes: k141_14_24 or k141_82_85
   Rhea 21820, 21821; KEGG R00650; MetaNetX MNXR100577

20. Methionine synthase, EC 2.1.1.13
   5-Methyltetrahydrofolate + L-Homocysteine -> H+ + L-Methionine + 5,6,7,8-Tetrahydrofolate  (cytosol)
   Genes: k141_82_85
   Rhea 11172, 11173; KEGG R00946; MetaNetX MNXR101481

21. O succinylhomoserine lyase  H2S, EC 2.5.1.-, 2.5.1.48
   Hydrogen sulfide + O-Succinyl-L-homoserine <-> L-Homocysteine + Succinate + H+  (cytosol)
   Genes: k141_61_29 or k141_79_22
   Rhea 27826, 27827; KEGG R01288; MetaNetX MNXR104382

22. O-succinylhomoserine lyase (H2S), EC 2.5.1.-, 2.5.1.48
   Hydrogen sulfide + O-Succinyl-L-homoserine <-> H+ + L-Homocysteine + Succinate  (cytosol)
   Genes: k141_79_22
   Rhea 27826, 27827; KEGG R01288; MetaNetX MNXR104382

23. Cystathionine b-lyase, EC 4.4.1.8
   L-Cystathionine + H2O -> L-Homocysteine + Ammonium + Pyruvate  (cytosol)
   Genes: k141_71_6 or k141_79_22 or k141_94_44
   Rhea 13965, 13966; KEGG R01286; MetaNetX MNXR96469

24. O-succinylhomoserine lyase (L-cysteine), EC 2.5.1.48
   L-Cysteine + O-Succinyl-L-homoserine -> L-Cystathionine + H+ + Succinate  (cytosol)
   Genes: k141_61_29 or k141_79_22
   Rhea 20397, 20398; KEGG R03260; MetaNetX MNXR104380

25. Homoserine O trans acetylase, EC 2.3.1.31
   Acetyl-CoA + L-Homoserine -> O Acetyl L homoserine + CoA  (cytosol)
   Genes: k141_26_13 or k141_79_22
   Rhea 13701, 13702; KEGG R01776; MetaNetX MNXR100736

26. Homoserine O-succinyltransferase, EC 2.3.1.46
   L-Homoserine + Succinyl-CoA -> CoA + O-Succinyl-L-homoserine  (cytosol)
   Genes: k141_26_13
   Rhea 22008, 22009; KEGG R01777; MetaNetX MNXR100741

27. O succinylhomoserine lyase  elimination   reversible, EC 2.5.1.48, 4.2.99.9
   H2O + O-Succinyl-L-homoserine -> 2-Oxobutanoate + H+ + Ammonium + Succinate  (cytosol)
   Genes: k141_61_29 or k141_79_22
   KEGG R00999; MetaNetX MNXR104384

Subsystem: Methionine Metabolism